Terpenoid backbone biosynthesis in Saccharomyces cerevisiae S288C
Subsystem of Model Exported from COBRA Toolbox (hongzhonglu/yeast_GEM_multi_omics_analysis), a genome-scale metabolic model of Saccharomyces cerevisiae S288C. It holds 22 reactions and 11 genes.

reaction | equation | compartment | EC | gene rule | PMID
r_0281: cis-prenyltransferase step 01 | farnesyl diphosphate + isopentenyl diphosphate → diphosphate + geranylgeranyl diphosphate | cytoplasm | - | RER2 or SRT1 | -
r_0283: cis-prenyltransferase step 03 | isopentenyl diphosphate + pentaprenyl diphosphate → diphosphate + hexaprenyl diphosphate | cytoplasm | - | RER2 or SRT1 | -
r_0284: cis-prenyltransferase step 04 | hexaprenyl diphosphate + isopentenyl diphosphate → diphosphate + heptaprenyl diphosphate | cytoplasm | - | RER2 or SRT1 | -
r_0285: cis-prenyltransferase step 05 | heptaprenyl diphosphate + isopentenyl diphosphate → diphosphate + octaprenyl diphosphate | cytoplasm | - | RER2 or SRT1 | -
r_0286: cis-prenyltransferase step 06 | isopentenyl diphosphate + octaprenyl diphosphate → diphosphate + nonaprenyl diphosphate | cytoplasm | - | RER2 or SRT1 | -
r_0287: cis-prenyltransferase step 07 | isopentenyl diphosphate + nonaprenyl diphosphate → decaprenyl diphosphate + diphosphate | cytoplasm | - | RER2 or SRT1 | -
r_0288: cis-prenyltransferase step 08 | decaprenyl diphosphate + isopentenyl diphosphate → diphosphate + undecaprenyl diphosphate | cytoplasm | - | RER2 or SRT1 | -
r_0289: cis-prenyltransferase step 09 | isopentenyl diphosphate + undecaprenyl diphosphate → diphosphate + dodecaprenyl diphosphate | cytoplasm | - | RER2 or SRT1 | -
r_0290: cis-prenyltransferase step 10 | dodecaprenyl diphosphate + isopentenyl diphosphate → diphosphate + tridecaprenyl diphosphate | cytoplasm | - | RER2 or SRT1 | -
r_0291: cis-prenyltransferase step 11 | isopentenyl diphosphate + tridecaprenyl diphosphate → diphosphate + tetradecaprenyl diphosphate | cytoplasm | - | RER2 or SRT1 | -
r_0292: cis-prenyltransferase step 12 | isopentenyl diphosphate + tetradecaprenyl diphosphate → diphosphate + pentadecaprenyl diphosphate | cytoplasm | - | RER2 or SRT1 | -
r_0293: cis-prenyltransferase step 13 | isopentenyl diphosphate + pentadecaprenyl diphosphate → diphosphate + hexadecaprenyl diphosphate | cytoplasm | - | RER2 or SRT1 | -
r_0559: hydroxymethylglutaryl CoA synthase | acetoacetyl-CoA + acetyl-CoA + H2O → 3-hydroxy-3-methylglutaryl-CoA + CoA + H+ | cytoplasm | - | ERG13 | -
r_0558: hydroxymethylglutaryl CoA reductase | 3-hydroxy-3-methylglutaryl-CoA + 2 H+ + 2 NADPH → (R)-mevalonate + CoA + 2 NADP(+) | cytoplasm | - | HMG2 or HMG1 | -
r_0736: mevalonate kinase (ctp) | (R)-mevalonate + CTP → (R)-5-phosphomevalonic acid + CDP + H+ | cytoplasm | - | ERG12 | -
r_0904: phosphomevalonate kinase | (R)-5-phosphomevalonic acid + ATP → (R)-5-diphosphomevalonic acid + ADP | cytoplasm | - | ERG8 | -
r_0739: mevalonate pyrophoshate decarboxylase | (R)-5-diphosphomevalonic acid + ATP → ADP + CO2 + isopentenyl diphosphate + phosphate | cytoplasm | - | MVD1 | -
r_0355: dimethylallyltranstransferase | isopentenyl diphosphate + prenyl diphosphate(3-) → diphosphate + geranyl diphosphate | cytoplasm | - | ERG20 | -
r_0462: geranyltranstransferase | geranyl diphosphate + isopentenyl diphosphate → farnesyl diphosphate + diphosphate | cytoplasm | - | ERG20 | -
r_0667: isopentenyl-diphosphate D-isomerase | isopentenyl diphosphate ⇌ prenyl diphosphate(3-) | cytoplasm | - | IDI1 | -
r_0560: hydroxymethylglutaryl CoA synthase | acetoacetyl-CoA + acetyl-CoA + H2O → 3-hydroxy-3-methylglutaryl-CoA + CoA + H+ | cytoplasm | - | ERG13 | -
r_4233: S-Adenosyl-L-methionine:protein-C-terminal-S-farnesyl-L-cysteine O-methyltransferase | S-adenosyl-L-methionine + Protein C-terminal S-farnesyl-L-cysteine ⇌ S-adenosyl-L-homocysteine + Protein C-terminal S-farnesyl-L-cysteine methyl ester | cytoplasm | - | STE14 | -